Exchange and demand reactions in an organism or community that the file does not name
Subsystem of Pasteurella_0 (cgj-tang/MAMBO_MCMC_run), a genome-scale metabolic model of an organism or community that the file does not name. It holds 111 reactions.

Boundary reactions, extracellular_0, both ways: met-L-ala-L; Ala-Leu; Thyminose; Mg; Gly-Cys; H+; L-methionine R-oxide; Choline; L-Aspartate; Inosine; K+; Zn2+; Gly-Tyr; Sulfate; L-Lysine; Fumarate; Spermidine; Dulcose; Butyrate; Mn2+; Cys-Gly; ala-L-glu-L; L-Methionine; (R)-3-Hydroxybutanoate; D-Glucose; gly-asp-L; D-Fructose; Glycerol-3-phosphate; Deoxyinosine; Salicin; Deoxyadenosine; Ala-His; Acetoacetate; Nicotinamide ribonucleotide; Gly-Leu; D-Ribose; Na+; L-Proline; ala-L-asp-L; Maltohexaose; L-Malate; D-Mannitol; Glycerol; (CH3)3N; H2O; (CH3)3NO; L-Asparagine; Sorbitol; Ala-Gln; L-Valine; ocdca; HYXN; L-Serine; Succinate; PAN; Fe2+; Cytidine; Phenylpropanoate; Deoxyguanosine; Cl-; gly-glu-L; Formate; GLUM; Uridine; Thymidine; Gly-Gln; L-Isoleucine; gly-asn-L; Amylotriose; L-Methionine S-oxide; L-Arginine; L-Lactate; Palmitate; L-alanylglycine; N-Acetyl-D-glucosamine; Deoxyuridine; Galactose; L-Tryptophan; Gly-Met; Uracil; Ornithine; Cu2+; Adenosine; Co2+; TRHL; D-Mannose; Sucrose; Maltose; Gly-Phe; Thiamin; Urea; Putrescine; ala-L-Thr-L; Myristic acid; D-Methionine; gly-pro-L; Cd2+; Ursin; L-Tyrosine; L-Leucine; Deoxycytidine; fe3; CO2; O2; Menaquinone 7; Ca2+; Riboflavin; Folate.
Boundary reactions, cytosol_0, both ways: 4-5-dihydroxy-2-3-pentanedione; glycogen(n-1); Biomass.